Transport, periplasmatic in Escherichia coli PA47 (part 5 of 6)
Subsystem of AGORA2 Escherichia coli PA47, a genome-scale metabolic model of Escherichia coli PA47, version 2.01. It holds 1129 reactions.

755. mannitol transport via PEP:Pyr PTS, periplasmatic (MNLptspp)
   D-Mannitol [periplasm] + Phosphoenolpyruvate [cytosol] => D-Mannitol 1-phosphate [cytosol] + Pyruvate [cytosol]

756. 3-(n-Morpholino)Propanesulfonic Acid diffusion extracellular to periplasm (MOPStex)
   3-(n-Morpholino)Propanesulfonic Acid [extracellular space] <=> 3-(n-Morpholino)Propanesulfonic Acid [periplasm]

757. MOPS transport via ABC system, periplasmatic (MOPSabcpp)
   ATP [cytosol] + H2O [cytosol] + 3-(n-Morpholino)Propanesulfonic Acid [periplasm] => ADP [cytosol] + H+ [cytosol] + 3-(n-Morpholino)Propanesulfonic Acid [cytosol] + phosphate [cytosol]

758. Menaquinone 7 secretion, periplasmatic (MQN7tepp)
   Menaquinone 7 [cytosol] => Menaquinone 7 [periplasm]

759. Menaquinone 7 diffusion extracellular to periplasm (MQN7tex)
   Menaquinone 7 [extracellular space] <=> Menaquinone 7 [periplasm]

760. Morphine 3-Glucuronide diffusion extracellular to periplasm (MRPHN_3GLCtex)
   Morphine 3-Glucuronide [extracellular space] <=> Morphine 3-Glucuronide [periplasm]

761. Glucuronate transport in via proton symport Morphine 3-Glucuronide, periplasmatic (MRPHN_3GLCt2pp)
   H+ [periplasm] + Morphine 3-Glucuronide [periplasm] => H+ [cytosol] + Morphine 3-Glucuronide [cytosol]

762. Morphine 6-Glucuronide diffusion extracellular to periplasm (MRPHN_6GLCtex)
   Morphine 6-Glucuronide [extracellular space] <=> Morphine 6-Glucuronide [periplasm]

763. Glucuronate transport in via proton symport Morphine 6-Glucuronide, periplasmatic (MRPHN_6GLCt2pp)
   H+ [periplasm] + Morphine 6-Glucuronide [periplasm] => H+ [cytosol] + Morphine 6-Glucuronide [cytosol]

764. beta-glucuronidase reaction product export Morphine, periplasmatic (MRPHNtepp)
   Morphine [cytosol] => Morphine [periplasm]

765. Morphine diffusion extracellular to periplasm (MRPHNtex)
   Morphine [extracellular space] <=> Morphine [periplasm]

766. methanesulfonate diffusion extracellular to periplasm (MSO3tex)
   methanesulfonate [extracellular space] <=> methanesulfonate [periplasm]

767. methanesulfonate transport via ABC system (periplasm), periplasmatic (MSO3abcpp)
   ATP [cytosol] + H2O [cytosol] + methanesulfonate [periplasm] => ADP [cytosol] + H+ [cytosol] + methanesulfonate [cytosol] + phosphate [cytosol]

768. Transport of Thf, Extracellular , periplasmatic (MTHFTepp)
   5-Methyltetrahydrofolate [cytosol] => 5-Methyltetrahydrofolate [periplasm]

769. Metronidazole Beta-D-Glucuronide diffusion extracellular to periplasm (MTZ_GLCtex)
   Metronidazole Beta-D-Glucuronide [extracellular space] <=> Metronidazole Beta-D-Glucuronide [periplasm]

770. Glucuronate transport in via proton symport Metronidazole Beta-D-Glucuronide, periplasmatic (MTZ_GLCt2pp)
   H+ [periplasm] + Metronidazole Beta-D-Glucuronide [periplasm] => H+ [cytosol] + Metronidazole Beta-D-Glucuronide [cytosol]

771. beta-glucuronidase reaction product export Metronidazole, periplasmatic (MTZtepp)
   Metronidazole [cytosol] => Metronidazole [periplasm]

772. Metronidazole diffusion extracellular to periplasm (MTZtex)
   Metronidazole [extracellular space] <=> Metronidazole [periplasm]

773. Sodium diffusion extracellular to periplasm (NA1tex)
   Sodium [extracellular space] <=> Sodium [periplasm]

774. Nicotinic acid transport by proton symport reversible, periplasmatic (NACt2rpp)
   H+ [cytosol] + Nicotinate [cytosol] <=> H+ [periplasm] + Nicotinate [periplasm]

775. Nicotinate diffusion extracellular to periplasm (NACtex)
   Nicotinate [extracellular space] <=> Nicotinate [periplasm]

776. Sodium Proton Antiporter (H:Na Is 1:1), periplasmatic (NAt3_1pp)
   H+ [periplasm] + Sodium [cytosol] <=> H+ [cytosol] + Sodium [periplasm]

777. Nicotinamide transport by proton symport reversible, periplasmatic (NCAMt2rpp)
   H+ [cytosol] + Nicotinamide [cytosol] <=> H+ [periplasm] + Nicotinamide [periplasm]

778. Nicotinamide diffusion extracellular to periplasm (NCAMtex)
   Nicotinamide [extracellular space] <=> Nicotinamide [periplasm]

779. Nitrosochloramphenicol diffusion extracellular to periplasm (NCHLPHNCLtex)
   Nitrosochloramphenicol [extracellular space] <=> Nitrosochloramphenicol [periplasm]

780. Transport of Ammonium ion, periplasmatic (NH4tbpp)
   Ammonium [periplasm] <=> Ammonium [cytosol]

781. Ammonium diffusion extracellular to periplasm (NH4tex)
   Ammonium [extracellular space] <=> Ammonium [periplasm]

782. NMN diffusion extracellular to periplasm (NMNtex)
   NMN [extracellular space] <=> NMN [periplasm]

783. NMN permease, periplasmatic (NMNPpp)
   NMN [periplasm] => NMN [cytosol]

784. Nitrite diffusion extracellular to periplasm (NO2tex)
   Nitrite [extracellular space] <=> Nitrite [periplasm]

785. nitrite transport in via proton symport, irreversible, periplasmatic (NO2t2pp)
   H+ [periplasm] + Nitrite [periplasm] => H+ [cytosol] + Nitrite [cytosol]

786. nitrate transport in via nitrite antiport, periplasmatic (NO3t7pp)
   Nitrite [cytosol] + Nitrate [periplasm] => Nitrite [periplasm] + Nitrate [cytosol]

787. Nitrate diffusion extracellular to periplasm (NO3tex)
   Nitrate [extracellular space] <=> Nitrate [periplasm]

788. nitrate transport via ABC system, periplasmatic (NO3abcpp), EC 3.6.3.26
   ATP [cytosol] + H2O [cytosol] + Nitrate [periplasm] => ADP [cytosol] + H+ [cytosol] + Nitrate [cytosol] + phosphate [cytosol]

789. Nisoldipine (M5) Glucuronide diffusion extracellular to periplasm (NSLDP_M5_GLCtex)
   Nisoldipine (M5) Glucuronide [extracellular space] <=> Nisoldipine (M5) Glucuronide [periplasm]

790. Glucuronate transport in via proton symport Nisoldipine (M5) Glucuronide, periplasmatic (NSLDP_M5_GLCt2pp)
   H+ [periplasm] + Nisoldipine (M5) Glucuronide [periplasm] => H+ [cytosol] + Nisoldipine (M5) Glucuronide [cytosol]

791. beta-glucuronidase reaction product export Nisoldipine (M5), periplasmatic (NSLDP_M5tepp)
   Nisoldipine (M5) [cytosol] => Nisoldipine (M5) [periplasm]

792. Nisoldipine (M5) diffusion extracellular to periplasm (NSLDP_M5tex)
   Nisoldipine (M5) [extracellular space] <=> Nisoldipine (M5) [periplasm]

793. Norverapamil Glucuronide diffusion extracellular to periplasm (NVERP_GLCtex)
   Norverapamil Glucuronide [extracellular space] <=> Norverapamil Glucuronide [periplasm]

794. Glucuronate transport in via proton symport Norverapamil Glucuronide, periplasmatic (NVERP_GLCt2pp)
   H+ [periplasm] + Norverapamil Glucuronide [periplasm] => H+ [cytosol] + Norverapamil Glucuronide [cytosol]

795. Norverapamil diffusion extracellular to periplasm (NVERPtex)
   Norverapamil [extracellular space] <=> Norverapamil [periplasm]

796. Nitrazepam, Benzalin, Neozepam diffusion extracellular to periplasm (NZPtex)
   Nitrazepam, Benzalin, Neozepam [extracellular space] <=> Nitrazepam, Benzalin, Neozepam [periplasm]

797. N-Hydroxylated Phenacetin Glucuronide diffusion extracellular to periplasm (N_OH_PHTN_GLCtex)
   N-Hydroxylated Phenacetin Glucuronide [extracellular space] <=> N-Hydroxylated Phenacetin Glucuronide [periplasm]

798. Glucuronate transport in via proton symport N-Hydroxylated Phenacetin Glucuronide, periplasmatic (N_OH_PHTN_GLCt2pp)
   N-Hydroxylated Phenacetin Glucuronide [periplasm] + H+ [periplasm] => N-Hydroxylated Phenacetin Glucuronide [cytosol] + H+ [cytosol]

799. beta-glucuronidase reaction product export N-Hydroxylated Phenacetin, periplasmatic (N_OH_PHTNtepp)
   N-Hydroxylated Phenacetin [cytosol] => N-Hydroxylated Phenacetin [periplasm]

800. N-Hydroxylated Phenacetin diffusion extracellular to periplasm (N_OH_PHTNtex)
   N-Hydroxylated Phenacetin [extracellular space] <=> N-Hydroxylated Phenacetin [periplasm]

801. O2 transport in via diffusion, periplasmatic (O2t5ipp)
   O2 [periplasm] => O2 [cytosol]

802. O2 diffusion extracellular to periplasm (O2tex)
   O2 [extracellular space] <=> O2 [periplasm]

803. octadecanoate (n-C18:0) diffusion extracellular to periplasm (OCDCAtex)
   octadecanoate (n-C18:0) [extracellular space] <=> octadecanoate (n-C18:0) [periplasm]

804. Octadecanoate transport via proton symport, periplasmatic (OCDCAt2pp)
   H+ [periplasm] + octadecanoate (n-C18:0) [periplasm] => H+ [cytosol] + octadecanoate (n-C18:0) [cytosol]

805. O-Desmethylepigalantamine Glucuronide diffusion extracellular to periplasm (ODSM_EGLTMN_GLCtex)
   O-Desmethylepigalantamine Glucuronide [extracellular space] <=> O-Desmethylepigalantamine Glucuronide [periplasm]

806. Glucuronate transport in via proton symport O-Desmethylepigalantamine Glucuronide, periplasmatic (ODSM_EGLTMN_GLCt2pp)
   H+ [periplasm] + O-Desmethylepigalantamine Glucuronide [periplasm] => H+ [cytosol] + O-Desmethylepigalantamine Glucuronide [cytosol]

807. beta-glucuronidase reaction product export O-Desmethylepigalantamine, periplasmatic (ODSM_EGLTMNtepp)
   O-Desmethylepigalantamine [cytosol] => O-Desmethylepigalantamine [periplasm]

808. O-Desmethylepigalantamine diffusion extracellular to periplasm (ODSM_EGLTMNtex)
   O-Desmethylepigalantamine [extracellular space] <=> O-Desmethylepigalantamine [periplasm]

809. O-Desmethylgalantamine Glucuronide diffusion extracellular to periplasm (ODSM_GLTMN_GLCtex)
   O-Desmethylgalantamine Glucuronide [extracellular space] <=> O-Desmethylgalantamine Glucuronide [periplasm]

810. Glucuronate transport in via proton symport O-Desmethylgalantamine Glucuronide, periplasmatic (ODSM_GLTMN_GLCt2pp)
   H+ [periplasm] + O-Desmethylgalantamine Glucuronide [periplasm] => H+ [cytosol] + O-Desmethylgalantamine Glucuronide [cytosol]

811. beta-glucuronidase reaction product export O-Desmethylgalantamine, periplasmatic (ODSM_GLTMNtepp)
   O-Desmethylgalantamine [cytosol] => O-Desmethylgalantamine [periplasm]

812. O-Desmethylgalantamine diffusion extracellular to periplasm (ODSM_GLTMNtex)
   O-Desmethylgalantamine [extracellular space] <=> O-Desmethylgalantamine [periplasm]

813. Etravarine Monohydroxylated Glucuronide (M7) diffusion extracellular to periplasm (OH_ETR_GLCtex)
   Etravarine Monohydroxylated Glucuronide (M7) [extracellular space] <=> Etravarine Monohydroxylated Glucuronide (M7) [periplasm]

814. Glucuronate transport in via proton symport Etravarine Monohydroxylated Glucuronide (M7), periplasmatic (OH_ETR_GLCt2pp)
   H+ [periplasm] + Etravarine Monohydroxylated Glucuronide (M7) [periplasm] => H+ [cytosol] + Etravarine Monohydroxylated Glucuronide (M7) [cytosol]

815. beta-glucuronidase reaction product export Etravarine Monohydroxylated (M1  M2  M3), periplasmatic (OH_ETRtepp)
   Etravarine Monohydroxylated (M1, M2, M3) [cytosol] => Etravarine Monohydroxylated (M1, M2, M3) [periplasm]

816. Etravarine Monohydroxylated (M1, M2, M3) diffusion extracellular to periplasm (OH_ETRtex)
   Etravarine Monohydroxylated (M1, M2, M3) [extracellular space] <=> Etravarine Monohydroxylated (M1, M2, M3) [periplasm]

817. Phenobarbital O-Glucuronide diffusion extracellular to periplasm (OH_PBL_GLCtex)
   Phenobarbital O-Glucuronide [extracellular space] <=> Phenobarbital O-Glucuronide [periplasm]

818. Glucuronate transport in via proton symport Phenobarbital O-Glucuronide, periplasmatic (OH_PBL_GLCt2pp)
   H+ [periplasm] + Phenobarbital O-Glucuronide [periplasm] => H+ [cytosol] + Phenobarbital O-Glucuronide [cytosol]

819. beta-glucuronidase reaction product export P-Hydroxyphenobarbital, periplasmatic (OH_PBLtepp)
   P-Hydroxyphenobarbital [cytosol] => P-Hydroxyphenobarbital [periplasm]

820. P-Hydroxyphenobarbital diffusion extracellular to periplasm (OH_PBLtex)
   P-Hydroxyphenobarbital [extracellular space] <=> P-Hydroxyphenobarbital [periplasm]

821. phenylacetate diffusion extracellular to periplasm (PACtex)
   phenylacetate [extracellular space] <=> phenylacetate [periplasm]

822. phenylacetate transport in via proton symporter, periplasmatic (PACt2rpp)
   H+ [periplasm] + phenylacetate [periplasm] <=> H+ [cytosol] + phenylacetate [cytosol]

823. Lead diffusion extracellular to periplasm (PBtex)
   Lead [extracellular space] <=> Lead [periplasm]

824. Lead (Pb+2) ABC transporter, periplasmatic (PBtpp)
   ATP [cytosol] + H2O [cytosol] + Lead [cytosol] => ADP [cytosol] + H+ [cytosol] + Lead [periplasm] + phosphate [cytosol]

825. p-Cresol diffusion extracellular to periplasm (PCRESOLtex)
   p-Cresol [extracellular space] <=> p-Cresol [periplasm]

826. p-cresol transport via proton symport, periplasmatic (PCRESOLt2rpp)
   H+ [periplasm] + p-Cresol [periplasm] <=> H+ [cytosol] + p-Cresol [cytosol]

827. Protoheme diffusion extracellular to periplasm (PHEMEtex)
   Protoheme [extracellular space] <=> Protoheme [periplasm]

828. Heme transport via ABC system, periplasmatic (HEMEtipp)
   ATP [cytosol] + H2O [cytosol] + Protoheme [periplasm] => ADP [cytosol] + H+ [cytosol] + Protoheme [cytosol] + phosphate [cytosol]

829. L-phenylalanine diffusion extracellular to periplasm (PHE_Ltex)
   L-phenylalanine [extracellular space] <=> L-phenylalanine [periplasm]

830. L-phenylalanine transport via proton symport, periplasmatic (PHEt2pp)
   H+ [periplasm] + L-phenylalanine [periplasm] => H+ [cytosol] + L-phenylalanine [cytosol]

831. Transport of L-Phenylalanine  via Diffusion, periplasmatic (PHEtecpp)
   L-phenylalanine [periplasm] <=> L-phenylalanine [cytosol]

832. 3-(3-Hydroxyphenyl)Propionate Glucuronide diffusion extracellular to periplasm (PHPPA_GLCtex)
   3-(3-Hydroxyphenyl)Propionate Glucuronide [extracellular space] <=> 3-(3-Hydroxyphenyl)Propionate Glucuronide [periplasm]

833. Glucuronate transport in via proton symport 3-(3-Hydroxyphenyl)Propionate Glucuronide, periplasmatic (PHPPA_GLCt2pp)
   H+ [periplasm] + 3-(3-Hydroxyphenyl)Propionate Glucuronide [periplasm] => H+ [cytosol] + 3-(3-Hydroxyphenyl)Propionate Glucuronide [cytosol]

834. beta-glucuronidase reaction product export 3-(3-hydroxyphenyl)propionate, periplasmatic (PHPPAtepp)
   p-hydroxyphenylpropionic acid [cytosol] => p-hydroxyphenylpropionic acid [periplasm]

835. p-hydroxyphenylpropionic acid diffusion extracellular to periplasm (PHPPAtex)
   p-hydroxyphenylpropionic acid [extracellular space] <=> p-hydroxyphenylpropionic acid [periplasm]

836. Phenacetin Glucuronide diffusion extracellular to periplasm (PHTN_GLCtex)
   Phenacetin Glucuronide [extracellular space] <=> Phenacetin Glucuronide [periplasm]

837. Glucuronate transport in via proton symport Phenacetin Glucuronide, periplasmatic (PHTN_GLCt2pp)
   H+ [periplasm] + Phenacetin Glucuronide [periplasm] => H+ [cytosol] + Phenacetin Glucuronide [cytosol]

838. Pimelate diffusion extracellular to periplasm (PIMEtex)
   Pimelate [extracellular space] <=> Pimelate [periplasm]

839. pimelate transport via diffusion, reversible, periplasmatic (PIMEtrpp)
   Pimelate [periplasm] <=> Pimelate [cytosol]

840. phosphate transport via ABC system, periplasmatic (PIabcpp)
   ATP [cytosol] + H2O [cytosol] + phosphate [periplasm] => ADP [cytosol] + H+ [cytosol] + 2 phosphate [cytosol]

841. PIt6b irreversible, periplasmatic (PIt6bipp)
   H+ [periplasm] + phosphate [periplasm] => H+ [cytosol] + phosphate [cytosol]

842. PIt7ir, periplasmatic (PIt7irpp)
   3 Sodium [periplasm] + phosphate [periplasm] => 3 Sodium [cytosol] + phosphate [cytosol]

843. hydrogenphosphate diffusion extracellular to periplasm (PItex)
   phosphate [extracellular space] <=> phosphate [periplasm]

844. (R)-Pantothenate diffusion extracellular to periplasm (PNTO_Rtex)
   (R)-Pantothenate [extracellular space] <=> (R)-Pantothenate [periplasm]

845. Pantothenate sodium symporter, periplasmatic (PNTOt4pp)
   Sodium [periplasm] + (R)-Pantothenate [periplasm] => Sodium [cytosol] + (R)-Pantothenate [cytosol]

846. Propionate transport via proton symport reversible, periplasmatic (PPAt2rpp)
   H+ [cytosol] + Propionate [cytosol] <=> H+ [periplasm] + Propionate [periplasm]

847. propionate diffusion extracellular to periplasm (PPAtex)
   Propionate [extracellular space] <=> Propionate [periplasm]

848. Diphosphate export via proton symport, periplasmatic (PPIt2epp)
   H+ [cytosol] + Diphosphate [cytosol] => H+ [periplasm] + Diphosphate [periplasm]

849. Diphosphate diffusion extracellular to periplasm (PPItex)
   Diphosphate [extracellular space] <=> Diphosphate [periplasm]

850. Phenylpropanoate diffusion extracellular to periplasm (PPPNtex)
   Phenylpropanoate [extracellular space] <=> Phenylpropanoate [periplasm]

851. 3-phenylpropionate transport via proton symport, reversible, periplasmatic (PPPNt2rpp)
   H+ [periplasm] + Phenylpropanoate [periplasm] <=> H+ [cytosol] + Phenylpropanoate [cytosol]

852. Probenecid Acyl Beta-D-Glucuronide diffusion extracellular to periplasm (PROB_GLCtex)
   Probenecid Acyl Beta-D-Glucuronide [extracellular space] <=> Probenecid Acyl Beta-D-Glucuronide [periplasm]

853. Glucuronate transport in via proton symport Probenecid Acyl Beta-D-Glucuronide, periplasmatic (PROB_GLCt2pp)
   H+ [periplasm] + Probenecid Acyl Beta-D-Glucuronide [periplasm] => H+ [cytosol] + Probenecid Acyl Beta-D-Glucuronide [cytosol]

854. beta-glucuronidase reaction product export Probenecid, periplasmatic (PROBtepp)
   Probenecid [cytosol] => Probenecid [periplasm]

855. Probenecid diffusion extracellular to periplasm (PROBtex)
   Probenecid [extracellular space] <=> Probenecid [periplasm]

856. Prontosil Glucuronide diffusion extracellular to periplasm (PRONT_GLCtex)
   Prontosil Glucuronide [extracellular space] <=> Prontosil Glucuronide [periplasm]

857. Glucuronate transport in via proton symport Prontosil Glucuronide, periplasmatic (PRONT_GLCt2pp)
   H+ [periplasm] + Prontosil Glucuronide [periplasm] => H+ [cytosol] + Prontosil Glucuronide [cytosol]

858. beta-glucuronidase reaction product export Prontosil, periplasmatic (PRONTtepp)
   Prontosil [cytosol] => Prontosil [periplasm]

859. Prontosil diffusion extracellular to periplasm (PRONTtex)
   Prontosil [extracellular space] <=> Prontosil [periplasm]

860. Propranolol Glucuronide diffusion extracellular to periplasm (PROPL_GLCtex)
   Propranolol Glucuronide [extracellular space] <=> Propranolol Glucuronide [periplasm]

861. Glucuronate transport in via proton symport Propranolol Glucuronide, periplasmatic (PROPL_GLCt2pp)
   H+ [periplasm] + Propranolol Glucuronide [periplasm] => H+ [cytosol] + Propranolol Glucuronide [cytosol]

862. beta-glucuronidase reaction product export Propranolol, periplasmatic (PROPLtepp)
   Propranolol [cytosol] => Propranolol [periplasm]

863. Propranolol diffusion extracellular to periplasm (PROPLtex)
   Propranolol [extracellular space] <=> Propranolol [periplasm]

864. L-proline diffusion extracellular to periplasm (PRO_Ltex)
   L-proline [extracellular space] <=> L-proline [periplasm]

865. Transport of Proline via Pat4, periplasmatic (PROPAT4tepp)
   L-proline [periplasm] <=> L-proline [cytosol]

866. L-proline transport via ABC system, periplasmatic (PROabcpp)
   ATP [cytosol] + H2O [cytosol] + L-proline [periplasm] => ADP [cytosol] + H+ [cytosol] + phosphate [cytosol] + L-proline [cytosol]

867. L proline transport in via proton symport, periplasmatic (PROt2pp)
   H+ [periplasm] + L-proline [periplasm] => H+ [cytosol] + L-proline [cytosol]

868. Na+/Proline-L Symporter, periplasmatic (PROt4pp)
   Sodium [periplasm] + L-proline [periplasm] => Sodium [cytosol] + L-proline [cytosol]

869. Paroxetine Mii Glucuronide diffusion extracellular to periplasm (PRX_MII_GLCtex)
   Paroxetine Mii Glucuronide [extracellular space] <=> Paroxetine Mii Glucuronide [periplasm]

870. Glucuronate transport in via proton symport Paroxetine Mii Glucuronide, periplasmatic (PRX_MII_GLCt2pp)
   H+ [periplasm] + Paroxetine Mii Glucuronide [periplasm] => H+ [cytosol] + Paroxetine Mii Glucuronide [cytosol]

871. beta-glucuronidase reaction product export Paroxetine Mii, periplasmatic (PRX_MIItepp)
   Paroxetine Mii [cytosol] => Paroxetine Mii [periplasm]

872. Paroxetine Mii diffusion extracellular to periplasm (PRX_MIItex)
   Paroxetine Mii [extracellular space] <=> Paroxetine Mii [periplasm]

873. Paroxetine Mi Glucuronide diffusion extracellular to periplasm (PRX_MI_GLCtex)
   Paroxetine Mi Glucuronide [extracellular space] <=> Paroxetine Mi Glucuronide [periplasm]

874. Glucuronate transport in via proton symport Paroxetine Mi Glucuronide, periplasmatic (PRX_MI_GLCt2pp)
   H+ [periplasm] + Paroxetine Mi Glucuronide [periplasm] => H+ [cytosol] + Paroxetine Mi Glucuronide [cytosol]

875. beta-glucuronidase reaction product export Paroxetine Mi, periplasmatic (PRX_MItepp)
   Paroxetine Mi [cytosol] => Paroxetine Mi [periplasm]

876. Paroxetine Mi diffusion extracellular to periplasm (PRX_MItex)
   Paroxetine Mi [extracellular space] <=> Paroxetine Mi [periplasm]

877. pitavastatin-glucuronide diffusion extracellular to periplasm (PTVSTGLUCtex)
   pitavastatin-glucuronide [extracellular space] <=> pitavastatin-glucuronide [periplasm]

878. Glucuronate transport in via proton symport pitavastatin-glucuronide, periplasmatic (PTVSTGLUCt2pp)
   H+ [periplasm] + pitavastatin-glucuronide [periplasm] => H+ [cytosol] + pitavastatin-glucuronide [cytosol]

879. beta-glucuronidase reaction product export pitavastatin, periplasmatic (PTVSTtepp)
   pitavastatin [cytosol] => pitavastatin [periplasm]

880. pitavastatin diffusion extracellular to periplasm (PTVSTtex)
   pitavastatin [extracellular space] <=> pitavastatin [periplasm]

881. pravastatin glucuronide diffusion extracellular to periplasm (PVSGLUCtex)
   pravastatin glucuronide [extracellular space] <=> pravastatin glucuronide [periplasm]

882. Glucuronate transport in via proton symport pravastatin glucuronide, periplasmatic (PVSGLUCt2pp)
   H+ [periplasm] + pravastatin glucuronide [periplasm] => H+ [cytosol] + pravastatin glucuronide [cytosol]

883. beta-glucuronidase reaction product export pravastatin, periplasmatic (PVStepp)
   pravastatin [cytosol] => pravastatin [periplasm]

884. pravastatin diffusion extracellular to periplasm (PVStex)
   pravastatin [extracellular space] <=> pravastatin [periplasm]

885. Pyridoxamine diffusion extracellular to periplasm (PYDAMtex)
   Pyridoxamine [extracellular space] <=> Pyridoxamine [periplasm]

886. Pyridoxamine transport via ECF transporter, periplasmatic (PYDAMabcpp)
   ATP [cytosol] + H2O [cytosol] + Pyridoxamine [periplasm] => ADP [cytosol] + H+ [cytosol] + phosphate [cytosol] + Pyridoxamine [cytosol]

887. Pyridoxine diffusion extracellular to periplasm (PYDXNtex)
   Pyridoxine [extracellular space] <=> Pyridoxine [periplasm]

888. Pyridoxine transport via ECF transporter, periplasmatic (PYDXNabcpp)
   ATP [cytosol] + H2O [cytosol] + Pyridoxine [periplasm] => ADP [cytosol] + H+ [cytosol] + phosphate [cytosol] + Pyridoxine [cytosol]

889. Pyridoxal diffusion extracellular to periplasm (PYDXtex)
   Pyridoxal [extracellular space] <=> Pyridoxal [periplasm]

890. Pyridoxal transport via ECF transporter, periplasmatic (PYDXabcpp)
   ATP [cytosol] + H2O [cytosol] + Pyridoxal [periplasm] => ADP [cytosol] + H+ [cytosol] + phosphate [cytosol] + Pyridoxal [cytosol]

891. Ubiquinone-8 diffusion extracellular to periplasm (Q8tex)
   Ubiquinone-8 [extracellular space] <=> Ubiquinone-8 [periplasm]

892. Lactam N-Glucuronide Of R406 diffusion extracellular to periplasm (R406_GLCtex)
   Lactam N-Glucuronide Of R406 [extracellular space] <=> Lactam N-Glucuronide Of R406 [periplasm]

893. Glucuronate transport in via proton symport Lactam N-Glucuronide Of R406, periplasmatic (R406_GLCt2pp)
   H+ [periplasm] + Lactam N-Glucuronide Of R406 [periplasm] => H+ [cytosol] + Lactam N-Glucuronide Of R406 [cytosol]

894. beta-glucuronidase reaction product export R406, periplasmatic (R406tepp)
   R406 [cytosol] => R406 [periplasm]

895. R406 diffusion extracellular to periplasm (R406tex)
   R406 [extracellular space] <=> R406 [periplasm]

896. Glucuronide R529 diffusion extracellular to periplasm (R529_GLCtex)
   Glucuronide R529 [extracellular space] <=> Glucuronide R529 [periplasm]

897. Glucuronate transport in via proton symport Glucuronide R529, periplasmatic (R529_GLCt2pp)
   H+ [periplasm] + Glucuronide R529 [periplasm] => H+ [cytosol] + Glucuronide R529 [cytosol]

898. beta-glucuronidase reaction product export R529, periplasmatic (R529tepp)
   R529 [cytosol] => R529 [periplasm]

899. R529 diffusion extracellular to periplasm (R529tex)
   R529 [extracellular space] <=> R529 [periplasm]

900. R788 (Fostamatinib) diffusion extracellular to periplasm (R788tex)
   R788 (Fostamatinib) [extracellular space] <=> R788 (Fostamatinib) [periplasm]

901. regorafenib-N-?î?Ö-glucuronide diffusion extracellular to periplasm (REGFNB_GLCtex)
   regorafenib-N-ß-glucuronide [extracellular space] <=> regorafenib-N-ß-glucuronide [periplasm]

902. Glucuronate transport in via proton symport regorafenib-glucuronide, periplasmatic (REGFNB_GLCt2pp)
   H+ [periplasm] + regorafenib-N-ß-glucuronide [periplasm] => H+ [cytosol] + regorafenib-N-ß-glucuronide [cytosol]

903. beta-glucuronidase reaction product export regorafenib, periplasmatic (REGFNBtepp)
   Regorafenib [cytosol] => Regorafenib [periplasm]

904. Regorafenib diffusion extracellular to periplasm (REGFNBtex)
   Regorafenib [extracellular space] <=> Regorafenib [periplasm]

905. Repaglinide Acyl-Beta-D-Glucuronide diffusion extracellular to periplasm (REP_GLCtex)
   Repaglinide Acyl-Beta-D-Glucuronide [extracellular space] <=> Repaglinide Acyl-Beta-D-Glucuronide [periplasm]

906. Glucuronate transport in via proton symport Repaglinide Acyl-Beta-D-Glucuronide, periplasmatic (REP_GLCt2pp)
   H+ [periplasm] + Repaglinide Acyl-Beta-D-Glucuronide [periplasm] => H+ [cytosol] + Repaglinide Acyl-Beta-D-Glucuronide [cytosol]

907. beta-glucuronidase reaction product export Repaglinide, periplasmatic (REPtepp)
   Repaglinide [cytosol] => Repaglinide [periplasm]

908. Repaglinide diffusion extracellular to periplasm (REPtex)
   Repaglinide [extracellular space] <=> Repaglinide [periplasm]

909. Riboflavin diffusion extracellular to periplasm (RIBFLVtex)
   Riboflavin [extracellular space] <=> Riboflavin [periplasm]

910. riboflavin transport in via proton symport reversible, periplasmatic (RIBFLVt2rpp)
   H+ [periplasm] + Riboflavin [periplasm] <=> H+ [cytosol] + Riboflavin [cytosol]

911. D-ribose diffusion extracellular to periplasm (RIB_Dtex)
   D-ribose [extracellular space] <=> D-ribose [periplasm]

912. D-ribose transport via ABC system, periplasmatic (RIBabcpp), EC 3.6.3.17
   ATP [cytosol] + H2O [cytosol] + D-ribose [periplasm] => ADP [cytosol] + H+ [cytosol] + phosphate [cytosol] + D-ribose [cytosol]

913. D-ribose transport out via ABC system, periplasmatic (RIBABCtepp)
   ATP [cytosol] + H2O [cytosol] + D-ribose [cytosol] => ADP [cytosol] + H+ [cytosol] + phosphate [cytosol] + D-ribose [periplasm]

914. SKF 104557 Carbamyl Glucuronide diffusion extracellular to periplasm (RPN_104557_CB_GLCtex)
   SKF 104557 Carbamyl Glucuronide [extracellular space] <=> SKF 104557 Carbamyl Glucuronide [periplasm]

915. Glucuronate transport in via proton symport SKF 104557 Carbamyl Glucuronide, periplasmatic (RPN_104557_CB_GLCt2pp)
   H+ [periplasm] + SKF 104557 Carbamyl Glucuronide [periplasm] => H+ [cytosol] + SKF 104557 Carbamyl Glucuronide [cytosol]

916. beta-glucuronidase reaction product export SKF 104557  (N-Despropyl Ropinirole), periplasmatic (RPN_104557tepp)
   SKF 104557 (N-Despropyl Ropinirole) [cytosol] => SKF 104557 (N-Despropyl Ropinirole) [periplasm]

917. SKF 104557  (N-Despropyl Ropinirole) diffusion extracellular to periplasm (RPN_104557tex)
   SKF 104557 (N-Despropyl Ropinirole) [extracellular space] <=> SKF 104557 (N-Despropyl Ropinirole) [periplasm]

918. SKF 96990 Glucuronide diffusion extracellular to periplasm (RPN_96990_GLCtex)
   SKF 96990 Glucuronide [extracellular space] <=> SKF 96990 Glucuronide [periplasm]

919. Glucuronate transport in via proton symport SKF 96990 Glucuronide, periplasmatic (RPN_96990_GLCt2pp)
   H+ [periplasm] + SKF 96990 Glucuronide [periplasm] => H+ [cytosol] + SKF 96990 Glucuronide [cytosol]

920. beta-glucuronidase reaction product export SKF 96990, periplasmatic (RPN_96990tepp)
   SKF 96990 [cytosol] => SKF 96990 [periplasm]

921. SKF 96990 diffusion extracellular to periplasm (RPN_96990tex)
   SKF 96990 [extracellular space] <=> SKF 96990 [periplasm]

922. SKF 89124 Glucuronide diffusion extracellular to periplasm (RPN_OH_GLCtex)
   SKF 89124 Glucuronide [extracellular space] <=> SKF 89124 Glucuronide [periplasm]

923. Glucuronate transport in via proton symport SKF 89124 Glucuronide, periplasmatic (RPN_OH_GLCt2pp)
   H+ [periplasm] + SKF 89124 Glucuronide [periplasm] => H+ [cytosol] + SKF 89124 Glucuronide [cytosol]

924. beta-glucuronidase reaction product export Hydroxy Ropinirole, periplasmatic (RPN_OHtepp)
   Hydroxy Ropinirole [cytosol] => Hydroxy Ropinirole [periplasm]

925. Hydroxy Ropinirole diffusion extracellular to periplasm (RPN_OHtex)
   Hydroxy Ropinirole [extracellular space] <=> Hydroxy Ropinirole [periplasm]

926. rosuvastatin-glucuronide diffusion extracellular to periplasm (RSVGLUCtex)
   rosuvastatin-glucuronide [extracellular space] <=> rosuvastatin-glucuronide [periplasm]

927. Glucuronate transport in via proton symport rosuvastatin-glucuronide, periplasmatic (RSVGLUCt2pp)
   H+ [periplasm] + rosuvastatin-glucuronide [periplasm] => H+ [cytosol] + rosuvastatin-glucuronide [cytosol]

928. beta-glucuronidase reaction product export rosuvastatin, periplasmatic (RSVtepp)
   rosuvastatin [cytosol] => rosuvastatin [periplasm]

929. rosuvastatin diffusion extracellular to periplasm (RSVtex)
   rosuvastatin [extracellular space] <=> rosuvastatin [periplasm]

930. R-6-Hydroxywarfarin Glucuronate diffusion extracellular to periplasm (R_6OH_WARF_GLCtex)
   R-6-Hydroxywarfarin Glucuronate [extracellular space] <=> R-6-Hydroxywarfarin Glucuronate [periplasm]

931. Glucuronate transport in via proton symport R-6-Hydroxywarfarin Glucuronate, periplasmatic (R_6OH_WARF_GLCt2pp)
   R-6-Hydroxywarfarin Glucuronate [periplasm] + H+ [periplasm] => R-6-Hydroxywarfarin Glucuronate [cytosol] + H+ [cytosol]

932. beta-glucuronidase reaction product export R-6-Hydroxywarfarin, periplasmatic (R_6OH_WARFtepp)
   R-6-Hydroxywarfarin [cytosol] => R-6-Hydroxywarfarin [periplasm]

933. R-6-Hydroxywarfarin diffusion extracellular to periplasm (R_6OH_WARFtex)
   R-6-Hydroxywarfarin [extracellular space] <=> R-6-Hydroxywarfarin [periplasm]

934. R-7-Hydroxy Warfarin Glucuronate diffusion extracellular to periplasm (R_7OH_WARF_GLCtex)
   R-7-Hydroxy Warfarin Glucuronate [extracellular space] <=> R-7-Hydroxy Warfarin Glucuronate [periplasm]

935. Glucuronate transport in via proton symport R-7-Hydroxy Warfarin Glucuronate, periplasmatic (R_7OH_WARF_GLCt2pp)
   R-7-Hydroxy Warfarin Glucuronate [periplasm] + H+ [periplasm] => R-7-Hydroxy Warfarin Glucuronate [cytosol] + H+ [cytosol]

936. beta-glucuronidase reaction product export R-7-Hydroxywarfarin, periplasmatic (R_7OH_WARFtepp)
   R-7-Hydroxywarfarin [cytosol] => R-7-Hydroxywarfarin [periplasm]

937. R-7-Hydroxywarfarin diffusion extracellular to periplasm (R_7OH_WARFtex)
   R-7-Hydroxywarfarin [extracellular space] <=> R-7-Hydroxywarfarin [periplasm]

938. R-8-Hydroxywarfarin Glucuronate diffusion extracellular to periplasm (R_8OH_WARF_GLCtex)
   R-8-Hydroxywarfarin Glucuronate [extracellular space] <=> R-8-Hydroxywarfarin Glucuronate [periplasm]

939. Glucuronate transport in via proton symport R-8-Hydroxywarfarin Glucuronate, periplasmatic (R_8OH_WARF_GLCt2pp)
   R-8-Hydroxywarfarin Glucuronate [periplasm] + H+ [periplasm] => R-8-Hydroxywarfarin Glucuronate [cytosol] + H+ [cytosol]

940. beta-glucuronidase reaction product export R-8-Hydroxywarfarin, periplasmatic (R_8OH_WARFtepp)
   R-8-Hydroxywarfarin [cytosol] => R-8-Hydroxywarfarin [periplasm]

941. R-8-Hydroxywarfarin diffusion extracellular to periplasm (R_8OH_WARFtex)
   R-8-Hydroxywarfarin [extracellular space] <=> R-8-Hydroxywarfarin [periplasm]

942. Salicin diffusion extracellular to periplasm (SALCNtex)
   Salicin [extracellular space] <=> Salicin [periplasm]

943. salicin transport via PEP:Pyr PTS, periplasmatic (SALCptspp)
   Phosphoenolpyruvate [cytosol] + Salicin [periplasm] => Pyruvate [cytosol] + Salicin 6-phosphate [cytosol]

944. D-glucitol diffusion extracellular to periplasm (SBT_Dtex)
   D-glucitol [extracellular space] <=> D-glucitol [periplasm]

945. D sorbitol transport via PEPPyr PTS, periplasmatic (SBTptspp)
   Phosphoenolpyruvate [cytosol] + D-glucitol [periplasm] => Pyruvate [cytosol] + D-Sorbitol 6-phosphate [cytosol]

946. beta-glucuronidase reaction product export Sb-611855 (Intermediate Of M3), periplasmatic (SB_611855tepp)
   Sb-611855 (Intermediate Of M3) [cytosol] => Sb-611855 (Intermediate Of M3) [periplasm]

947. Sb-611855 (Intermediate Of M3) diffusion extracellular to periplasm (SB_611855tex)
   Sb-611855 (Intermediate Of M3) [extracellular space] <=> Sb-611855 (Intermediate Of M3) [periplasm]

948. beta-glucuronidase reaction product export Sb_Y (Intermediate Of M4), periplasmatic (SB_Ytepp)
   Sb_Y (Intermediate Of M4) [cytosol] => Sb_Y (Intermediate Of M4) [periplasm]

949. Sb_Y (Intermediate Of M4) diffusion extracellular to periplasm (SB_Ytex)
   Sb_Y (Intermediate Of M4) [extracellular space] <=> Sb_Y (Intermediate Of M4) [periplasm]

950. SCH 488128 diffusion extracellular to periplasm (SCH_488128tex)
   SCH 488128 [extracellular space] <=> SCH 488128 [periplasm]

951. Glucuronate transport in via proton symport SCH 488128, periplasmatic (SCH_488128t2pp)
   H+ [periplasm] + SCH 488128 [periplasm] => H+ [cytosol] + SCH 488128 [cytosol]